Limosilactobacillus_vaginalis_MAG_02__testmultiplegenomes.RAST.fbamodel (TheMEMOLab/SalmonMicrobialGenomeAtlas_SMGA): Purine metabolism
Organism: Limosilactobacillus vaginalis
42 reactions and 43 genes.
The model file names no subsystems; reactions are grouped by the subsystem or pathway that their identifiers have in BiGG, VMH, KEGG or MetaCyc, so a group may be only a fragment of its pathway.

1. guanosine 3 5 bisdiphosphate 3 diphosphohydrolase (rxn00242_c0), EC 3.1.7.2
   H2O + Guanosine 3',5'-bis(diphosphate) -> PPi + GDP  (cytosol_0)
   Genes: Limosilactobacillus_vaginalis_MAG_02__testmultiplegenomes.RAST.CDS.41

2. Adenine aminohydrolase (rxn00926_c0), EC 3.5.4.2
   H2O + H+ + Adenine -> NH3 + HYXN  (cytosol_0)
   Genes: Limosilactobacillus_vaginalis_MAG_02__testmultiplegenomes.RAST.CDS.239

3. 2'-Deoxyguanosine 5'-monophosphate phosphohydrolase (rxn01445_c0), EC 3.1.3.5
   H2O + dGMP -> Phosphate + Deoxyguanosine  (cytosol_0)
   Genes: Limosilactobacillus_vaginalis_MAG_02__testmultiplegenomes.RAST.CDS.905 or Limosilactobacillus_vaginalis_MAG_02__testmultiplegenomes.RAST.CDS.692

4. 2 Deoxyguanosine 5 triphosphate oxydized thioredoxin 2 oxidoreductase (rxn05234_c0), EC 1.17.4.2
   GTP + trdrd -> H2O + dGTP + trdox  (cytosol_0)
   Genes: Limosilactobacillus_vaginalis_MAG_02__testmultiplegenomes.RAST.CDS.21

5. ATP dGDP phosphotransferase (rxn01353_c0), EC 2.7.4.6
   ATP + dGDP <-> ADP + dGTP  (cytosol_0)
   Genes: Limosilactobacillus_vaginalis_MAG_02__testmultiplegenomes.RAST.CDS.877

6. rxn04457 (rxn04457_c0)
   5-Hydroxy-2-oxo-4-ureido-2,5-dihydro-1H-imidazole-5-carboxylate -> CO2 + (R)-Allantoin  (cytosol_0)
   Genes: unknown gene

7. 5 phosphoribosylamine diphosphate phospho alpha D ribosyltransferase glutamate amidating (rxn00790_c0), EC 2.4.2.14
   H2O + L-Glutamine + PRPP -> PPi + L-Glutamate + H+ + 5-Phosphoribosylamine  (cytosol_0)
   Genes: Limosilactobacillus_vaginalis_MAG_02__testmultiplegenomes.RAST.CDS.591 or Limosilactobacillus_vaginalis_MAG_02__testmultiplegenomes.RAST.CDS.1058

8. 5-Phospho-D-ribosylamine:glycine ligase (ADP-forming) (rxn02895_c0), EC 6.3.4.13
   ATP + Glycine + 5-Phosphoribosylamine -> ADP + Phosphate + H+ + GAR  (cytosol_0)
   Genes: Limosilactobacillus_vaginalis_MAG_02__testmultiplegenomes.RAST.CDS.104

9. 10 Formyltetrahydrofolate 5 phosphoribosylglycinamide formyltransferase (rxn03004_c0), EC 2.1.2.2
   10-Formyltetrahydrofolate + GAR <-> H+ + Tetrahydrofolate + N-Formyl-GAR  (cytosol_0)
   Genes: Limosilactobacillus_vaginalis_MAG_02__testmultiplegenomes.RAST.CDS.1060

10. 10 Formyltetrahydrofolate 5 phosphoribosyl 5 amino 4 imidazolecarboxamide formyltransferase (rxn03137_c0), EC 2.1.2.3
   10-Formyltetrahydrofolate + AICAR <-> Tetrahydrofolate + FAICAR  (cytosol_0)
   Genes: Limosilactobacillus_vaginalis_MAG_02__testmultiplegenomes.RAST.CDS.1062 or Limosilactobacillus_vaginalis_MAG_02__testmultiplegenomes.RAST.CDS.1061

11. IMP 1,2-hydrolase (decyclizing) (rxn00832_c0), EC 2.1.2.3, 3.5.4.10
   H2O + IMP <-> FAICAR  (cytosol_0)
   Genes: Limosilactobacillus_vaginalis_MAG_02__testmultiplegenomes.RAST.CDS.1061 or Limosilactobacillus_vaginalis_MAG_02__testmultiplegenomes.RAST.CDS.1062

12. 5 Phosphoribosylformylglycinamide L glutamine amido ligase ADP forming (rxn03084_c0), EC 6.3.5.3
   H2O + ATP + L-Glutamine + N-Formyl-GAR -> ADP + Phosphate + L-Glutamate + H+ + 5'-Phosphoribosylformylglycinamidine  (cytosol_0)
   Genes: (Limosilactobacillus_vaginalis_MAG_02__testmultiplegenomes.RAST.CDS.1172 or Limosilactobacillus_vaginalis_MAG_02__testmultiplegenomes.RAST.CDS.592 or Limosilactobacillus_vaginalis_MAG_02__testmultiplegenomes.RAST.CDS.402) and (Limosilactobacillus_vaginalis_MAG_02__testmultiplegenomes.RAST.CDS.594 or Limosilactobacillus_vaginalis_MAG_02__testmultiplegenomes.RAST.CDS.1170) and (Limosilactobacillus_vaginalis_MAG_02__testmultiplegenomes.RAST.CDS.1171 or Limosilactobacillus_vaginalis_MAG_02__testmultiplegenomes.RAST.CDS.593)

13. 2 Formamido N1 5 phosphoribosylacetamidine cyclo ligase ADP forming (rxn02937_c0), EC 6.3.3.1
   ATP + 5'-Phosphoribosylformylglycinamidine -> ADP + Phosphate + H+ + AIR  (cytosol_0)
   Genes: Limosilactobacillus_vaginalis_MAG_02__testmultiplegenomes.RAST.CDS.1059

14. 5 amino 1 5 phospho D ribosylimidazole carbon dioxide ligase ADP forming (rxn05114_c0), EC 6.3.4.18
   ATP + H2CO3 + AIR -> ADP + Phosphate + H+ + 5-phosphoribosyl-5-carboxyaminoimidazole  (cytosol_0)
   Genes: Limosilactobacillus_vaginalis_MAG_02__testmultiplegenomes.RAST.CDS.1183 or Limosilactobacillus_vaginalis_MAG_02__testmultiplegenomes.RAST.CDS.464

15. 5-carboxyamino-1-(5-phospho-D-ribosyl)imidazole carboxymutase (rxn05115_c0), EC 5.4.99.18
   5-phosphoribosyl-5-carboxyaminoimidazole <-> 5'-Phosphoribosyl-4-carboxy-5-aminoimidazole  (cytosol_0)
   Genes: Limosilactobacillus_vaginalis_MAG_02__testmultiplegenomes.RAST.CDS.1184

16. 1 5 Phosphoribosyl 5 amino 4 carboxyimidazole L aspartate ligase ADP forming (rxn03147_c0), EC 6.3.2.6
   ATP + L-Aspartate + 5'-Phosphoribosyl-4-carboxy-5-aminoimidazole -> ADP + Phosphate + H+ + SAICAR  (cytosol_0)
   Genes: Limosilactobacillus_vaginalis_MAG_02__testmultiplegenomes.RAST.CDS.1169 or Limosilactobacillus_vaginalis_MAG_02__testmultiplegenomes.RAST.CDS.595

17. 1 5 Phosphoribosyl 5 amino 4 N succinocarboxamide imidazole AMP lyase (rxn03136_c0), EC 4.3.2.2
   SAICAR <-> H+ + Fumarate + AICAR  (cytosol_0)
   Genes: Limosilactobacillus_vaginalis_MAG_02__testmultiplegenomes.RAST.CDS.1163 or Limosilactobacillus_vaginalis_MAG_02__testmultiplegenomes.RAST.CDS.465

18. N6 1 2 dicarboxyethylAMP AMP lyase fumarate forming (rxn00800_c0), EC 4.3.2.2
   Adenylosuccinate <-> AMP + Fumarate  (cytosol_0)
   Genes: (Limosilactobacillus_vaginalis_MAG_02__testmultiplegenomes.RAST.CDS.465 or Limosilactobacillus_vaginalis_MAG_02__testmultiplegenomes.RAST.CDS.1163) or (Limosilactobacillus_vaginalis_MAG_02__testmultiplegenomes.RAST.CDS.1163 or Limosilactobacillus_vaginalis_MAG_02__testmultiplegenomes.RAST.CDS.465)

19. ATP GDP phosphotransferase (rxn00237_c0), EC 2.7.4.6
   ATP + GDP <-> ADP + GTP  (cytosol_0)
   Genes: Limosilactobacillus_vaginalis_MAG_02__testmultiplegenomes.RAST.CDS.877

20. ATP:(d)GMP phosphotransferase (rxn01509_c0), EC 2.7.4.12, 2.7.4.8
   ATP + H+ + dGMP <-> ADP + dGDP  (cytosol_0)
   Genes: Limosilactobacillus_vaginalis_MAG_02__testmultiplegenomes.RAST.CDS.1199 or Limosilactobacillus_vaginalis_MAG_02__testmultiplegenomes.RAST.CDS.557

21. XMP:pyrophosphate phosphoribosyltransferase (rxn01544_c0), EC 2.4.2.22, 2.4.2.8
   PRPP + XAN -> PPi + H+ + XMP  (cytosol_0)
   Genes: Limosilactobacillus_vaginalis_MAG_02__testmultiplegenomes.RAST.CDS.835 or Limosilactobacillus_vaginalis_MAG_02__testmultiplegenomes.RAST.CDS.976

22. Xanthosine-5'-phosphate:L-glutamine amido-ligase (AMP-forming) (rxn00917_c0), EC 6.3.5.2
   H2O + ATP + L-Glutamine + XMP -> PPi + AMP + L-Glutamate + 3 H+ + GMP  (cytosol_0)
   Genes: Limosilactobacillus_vaginalis_MAG_02__testmultiplegenomes.RAST.CDS.477 or Limosilactobacillus_vaginalis_MAG_02__testmultiplegenomes.RAST.CDS.477

23. inosine 5 phosphate NADP plus oxidoreductase aminating (rxn00837_c0), EC 1.6.6.8, 1.7.1.7
   NADPH + 2 H+ + GMP -> NADP + NH3 + IMP  (cytosol_0)
   Genes: Limosilactobacillus_vaginalis_MAG_02__testmultiplegenomes.RAST.CDS.1019

24. IMP:L-aspartate ligase (GDP-forming) (rxn00838_c0), EC 6.3.4.4
   GTP + L-Aspartate + IMP -> Phosphate + GDP + 2 H+ + Adenylosuccinate  (cytosol_0)
   Genes: Limosilactobacillus_vaginalis_MAG_02__testmultiplegenomes.RAST.CDS.1020

25. Inosine 5'-monophosphate phosphohydrolase (rxn00831_c0), EC 3.1.3.5, 3.1.3.99
   H2O + IMP -> Phosphate + Inosine  (cytosol_0)
   Genes: Limosilactobacillus_vaginalis_MAG_02__testmultiplegenomes.RAST.CDS.692 or Limosilactobacillus_vaginalis_MAG_02__testmultiplegenomes.RAST.CDS.905

26. IMP:NAD+ oxidoreductase (rxn00834_c0), EC 1.1.1.205
   H2O + NAD + IMP <-> NADH + H+ + XMP  (cytosol_0)
   Genes: Limosilactobacillus_vaginalis_MAG_02__testmultiplegenomes.RAST.CDS.77 or Limosilactobacillus_vaginalis_MAG_02__testmultiplegenomes.RAST.CDS.1182

27. Xanthosine 5'-phosphate phosphohydrolase (rxn01961_c0), EC 3.1.3.5
   H2O + XMP -> Phosphate + Xanthosine  (cytosol_0)
   Genes: Limosilactobacillus_vaginalis_MAG_02__testmultiplegenomes.RAST.CDS.692 or Limosilactobacillus_vaginalis_MAG_02__testmultiplegenomes.RAST.CDS.905

28. Guanosine 5'-monophosphate phosphohydrolase (rxn00913_c0), EC 3.1.3.5
   H2O + GMP -> Phosphate + Guanosine  (cytosol_0)
   Genes: Limosilactobacillus_vaginalis_MAG_02__testmultiplegenomes.RAST.CDS.692 or Limosilactobacillus_vaginalis_MAG_02__testmultiplegenomes.RAST.CDS.905

29. ATP GMP phosphotransferase (rxn00239_c0), EC 2.7.4.8
   ATP + H+ + GMP <-> ADP + GDP  (cytosol_0)
   Genes: Limosilactobacillus_vaginalis_MAG_02__testmultiplegenomes.RAST.CDS.1199 or Limosilactobacillus_vaginalis_MAG_02__testmultiplegenomes.RAST.CDS.557

30. ATP IDP phosphotransferase (rxn00515_c0), EC 2.7.4.6
   ATP + IDP <-> ADP + ITP  (cytosol_0)
   Genes: Limosilactobacillus_vaginalis_MAG_02__testmultiplegenomes.RAST.CDS.877

31. ADPribose ribophosphohydrolase (rxn00775_c0), EC 3.6.1.-, 3.6.1.13, 3.6.1.21
   H2O + ADPribose -> AMP + 2 H+ + ribose-5-phosphate  (cytosol_0)
   Genes: Limosilactobacillus_vaginalis_MAG_02__testmultiplegenomes.RAST.CDS.1132

32. 2 Deoxyadenosine 5 diphosphate oxidized thioredoxin 2 oxidoreductase (rxn05231_c0), EC 1.17.4.1
   ADP + trdrd -> H2O + dADP + trdox  (cytosol_0)
   Genes: Limosilactobacillus_vaginalis_MAG_02__testmultiplegenomes.RAST.CDS.242 and Limosilactobacillus_vaginalis_MAG_02__testmultiplegenomes.RAST.CDS.243

33. ATP dADP phosphotransferase (rxn00839_c0), EC 2.7.4.6
   ATP + dADP <-> ADP + dATP  (cytosol_0)
   Genes: Limosilactobacillus_vaginalis_MAG_02__testmultiplegenomes.RAST.CDS.877

34. ATP GTP 3 diphosphotransferase (rxn00303_c0), EC 2.7.6.5
   ATP + GTP -> AMP + 2 H+ + Guanosine 5'-triphosphate,3'-diphosphate  (cytosol_0)
   Genes: Limosilactobacillus_vaginalis_MAG_02__testmultiplegenomes.RAST.CDS.41 or Limosilactobacillus_vaginalis_MAG_02__testmultiplegenomes.RAST.CDS.226

35. 2'-Deoxyadenosine 5'-monophosphate phosphohydrolase (rxn01507_c0), EC 3.1.3.5
   H2O + dAMP -> Phosphate + Deoxyadenosine  (cytosol_0)
   Genes: Limosilactobacillus_vaginalis_MAG_02__testmultiplegenomes.RAST.CDS.692 or Limosilactobacillus_vaginalis_MAG_02__testmultiplegenomes.RAST.CDS.905

36. Deoxyadenosine aminohydrolase (rxn01858_c0), EC 3.5.4.4
   H2O + H+ + Deoxyadenosine -> NH3 + Deoxyinosine  (cytosol_0)
   Genes: Limosilactobacillus_vaginalis_MAG_02__testmultiplegenomes.RAST.CDS.241

37. 2 Deoxyguanosine 5 diphosphate oxidized thioredoxin 2 oxidoreductase (rxn05233_c0), EC 1.17.4.1
   GDP + trdrd -> H2O + dGDP + trdox  (cytosol_0)
   Genes: Limosilactobacillus_vaginalis_MAG_02__testmultiplegenomes.RAST.CDS.242 and Limosilactobacillus_vaginalis_MAG_02__testmultiplegenomes.RAST.CDS.243

38. ATP:carbamate phosphotransferase (rxn00114_c0), EC 2.7.2.2
   ATP + CO2 + NH3 <-> ADP + 2 H+ + Carbamoylphosphate  (cytosol_0)
   Genes: Limosilactobacillus_vaginalis_MAG_02__testmultiplegenomes.RAST.CDS.449 or Limosilactobacillus_vaginalis_MAG_02__testmultiplegenomes.RAST.CDS.1011

39. ATP dIDP phosphotransferase (rxn02517_c0), EC 2.7.4.6
   ATP + dIDP <-> ADP + dITP  (cytosol_0)
   Genes: Limosilactobacillus_vaginalis_MAG_02__testmultiplegenomes.RAST.CDS.877

40. Adenosine aminohydrolase (rxn01137_c0), EC 3.5.4.4
   H2O + H+ + Adenosine -> NH3 + Inosine  (cytosol_0)
   Genes: Limosilactobacillus_vaginalis_MAG_02__testmultiplegenomes.RAST.CDS.241

41. 2 Deoxyadenosine 5 triphosphate oxydized thioredoxin 2 oxidoreductase (rxn05232_c0), EC 1.17.4.2
   ATP + trdrd -> H2O + dATP + trdox  (cytosol_0)
   Genes: Limosilactobacillus_vaginalis_MAG_02__testmultiplegenomes.RAST.CDS.21

42. ATP:AMP phosphotransferase (rxn00097_c0), EC 2.7.4.3
   ATP + H+ + AMP -> 2 ADP  (cytosol_0)
   Genes: unknown gene

Genes: Limosilactobacillus_vaginalis_MAG_02__testmultiplegenomes.RAST.CDS.465, Limosilactobacillus_vaginalis_MAG_02__testmultiplegenomes.RAST.CDS.1163, Limosilactobacillus_vaginalis_MAG_02__testmultiplegenomes.RAST.CDS.41, Limosilactobacillus_vaginalis_MAG_02__testmultiplegenomes.RAST.CDS.1019, Limosilactobacillus_vaginalis_MAG_02__testmultiplegenomes.RAST.CDS.239, Limosilactobacillus_vaginalis_MAG_02__testmultiplegenomes.RAST.CDS.692, Limosilactobacillus_vaginalis_MAG_02__testmultiplegenomes.RAST.CDS.905, Limosilactobacillus_vaginalis_MAG_02__testmultiplegenomes.RAST.CDS.477, Limosilactobacillus_vaginalis_MAG_02__testmultiplegenomes.RAST.CDS.21, Limosilactobacillus_vaginalis_MAG_02__testmultiplegenomes.RAST.CDS.591, Limosilactobacillus_vaginalis_MAG_02__testmultiplegenomes.RAST.CDS.1058, Limosilactobacillus_vaginalis_MAG_02__testmultiplegenomes.RAST.CDS.877, Limosilactobacillus_vaginalis_MAG_02__testmultiplegenomes.RAST.CDS.1020, Limosilactobacillus_vaginalis_MAG_02__testmultiplegenomes.RAST.CDS.1199, Limosilactobacillus_vaginalis_MAG_02__testmultiplegenomes.RAST.CDS.557, Limosilactobacillus_vaginalis_MAG_02__testmultiplegenomes.RAST.CDS.1169, Limosilactobacillus_vaginalis_MAG_02__testmultiplegenomes.RAST.CDS.595, Limosilactobacillus_vaginalis_MAG_02__testmultiplegenomes.RAST.CDS.835, Limosilactobacillus_vaginalis_MAG_02__testmultiplegenomes.RAST.CDS.976, Limosilactobacillus_vaginalis_MAG_02__testmultiplegenomes.RAST.CDS.1061, Limosilactobacillus_vaginalis_MAG_02__testmultiplegenomes.RAST.CDS.1062, Limosilactobacillus_vaginalis_MAG_02__testmultiplegenomes.RAST.CDS.1184, Limosilactobacillus_vaginalis_MAG_02__testmultiplegenomes.RAST.CDS.1132, Limosilactobacillus_vaginalis_MAG_02__testmultiplegenomes.RAST.CDS.104, Limosilactobacillus_vaginalis_MAG_02__testmultiplegenomes.RAST.CDS.242, Limosilactobacillus_vaginalis_MAG_02__testmultiplegenomes.RAST.CDS.243, Limosilactobacillus_vaginalis_MAG_02__testmultiplegenomes.RAST.CDS.226, Limosilactobacillus_vaginalis_MAG_02__testmultiplegenomes.RAST.CDS.1059, Limosilactobacillus_vaginalis_MAG_02__testmultiplegenomes.RAST.CDS.77, Limosilactobacillus_vaginalis_MAG_02__testmultiplegenomes.RAST.CDS.1182, Limosilactobacillus_vaginalis_MAG_02__testmultiplegenomes.RAST.CDS.1172, Limosilactobacillus_vaginalis_MAG_02__testmultiplegenomes.RAST.CDS.592, Limosilactobacillus_vaginalis_MAG_02__testmultiplegenomes.RAST.CDS.402, Limosilactobacillus_vaginalis_MAG_02__testmultiplegenomes.RAST.CDS.594, Limosilactobacillus_vaginalis_MAG_02__testmultiplegenomes.RAST.CDS.1170, Limosilactobacillus_vaginalis_MAG_02__testmultiplegenomes.RAST.CDS.1171, Limosilactobacillus_vaginalis_MAG_02__testmultiplegenomes.RAST.CDS.593, Limosilactobacillus_vaginalis_MAG_02__testmultiplegenomes.RAST.CDS.449, Limosilactobacillus_vaginalis_MAG_02__testmultiplegenomes.RAST.CDS.1011, Limosilactobacillus_vaginalis_MAG_02__testmultiplegenomes.RAST.CDS.1183, Limosilactobacillus_vaginalis_MAG_02__testmultiplegenomes.RAST.CDS.464, Limosilactobacillus_vaginalis_MAG_02__testmultiplegenomes.RAST.CDS.1060, Limosilactobacillus_vaginalis_MAG_02__testmultiplegenomes.RAST.CDS.241